Starch and sucrose metabolism in Bradyrhizobium oligotrophicum S58
Subsystem of KBase model GCF_000344805.1, a genome-scale metabolic model of Bradyrhizobium oligotrophicum S58. It holds 10 reactions and 9 genes.
The model file names no subsystems; reactions are grouped by the subsystem or pathway that their identifiers have in BiGG, VMH, KEGG or MetaCyc, so a group may be only a fragment of its pathway.

reaction | equation | compartment | EC | gene rule | PMID
maltose glucohydrolase | H2O + Maltose → 2 D-Glucose | cytosol | 3.2.1.20 | S58_RS34995 | -
Amylomaltase (maltotetraose) | Maltose + Maltotetraose ⇌ D-Glucose + Maltopentaose | cytosol | 2.4.1.25, 2.4.1.8, 3.2.1.20 | malQ | -
Amylomaltase (maltopentaose) | Maltose + Maltopentaose ⇌ D-Glucose + Maltohexaose | cytosol | 2.4.1.25, 2.4.1.8, 3.2.1.20 | malQ | -
Amylomaltase (maltotriose) | Maltose + Amylotriose ⇌ D-Glucose + Maltotetraose | cytosol | 2.4.1.25, 2.4.1.8, 3.2.1.20 | malQ | -
Maltose alpha-D-glucosylmutase | Maltose ⇌ TRHL | cytosol | 5.4.99.16 | treS and S58_RS34990 | -
ATP:alpha-D-glucose-1-phosphate adenylyltransferase | ATP + Glucose-1-phosphate ⇌ PPi + ADPglucose | cytosol | 2.7.7.27 | glgC | -
cellobiose glucohydrolase | H2O + CELB → 2 beta-D-Glucose | cytosol | 3.2.1.21 | S58_RS19040 and S58_RS29195 | -
Trehalose-6-phosphate phosphohydrolase | H2O + Trehalose 6-phosphate → Phosphate + TRHL | cytosol | 3.1.3.12 | otsB | -
CTP:alpha-D-glucose-1-phosphate cytidylyltransferase | CTP + Glucose-1-phosphate ⇌ PPi + CDP-glucose | cytosol | 2.7.7.33 | S58_RS13950 | -
cellobiose glucohydrolase | H2O + CELB → 2 D-Glucose | cytosol | 3.2.1.21, 3.2.1.74 | S58_RS19040 and S58_RS29195 | -

Genes: S58_RS34995, malQ, treS, S58_RS34990, glgC, S58_RS19040, S58_RS29195, otsB, S58_RS13950